NAD de novo biosynthesis I (from aspartate) in an organism or community that the file does not name
Subsystem of HB (cumbof/muODE), a genome-scale metabolic model of an organism or community that the file does not name. It holds 9 reactions and 4 genes.

1. ATP:nicotinamide-nucleotide adenylyltransferase (rxn00105_c0), EC 2.7.7.18
   ATP + Nicotinamide ribonucleotide <-> PPi + NAD  (cytosol)

2. L-Aspartic acid:oxygen oxidoreductase (deaminating) (rxn00262_c0), EC 1.4.3.16
   H2O + O2 + L-Aspartate -> H2O2 + NH3 + Oxaloacetate  (cytosol)
   Genes: DS996844_1_79

3. L-aspartate:oxygen oxidoreductase (rxn00338_c0), EC 1.4.3.16
   O2 + L-Aspartate -> H+ + H2O2 + Iminoaspartate  (cytosol)
   Genes: DS996844_1_79

4. glycerone phosphate:iminosuccinate alkyltransferase (cyclizing) (rxn02988_c0), EC 2.5.1.72
   Iminoaspartate + Glycerone-phosphate -> 2 H2O + Phosphate + Quinolinate  (cytosol)
   Genes: DS996844_1_80

5. Nicotinate-nucleotide:pyrophosphate phosphoribosyltransferase (carboxylating) (rxn02402_c0), EC 2.4.2.19
   H+ + PRPP + Quinolinate -> PPi + CO2 + Nicotinate ribonucleotide  (cytosol)
   Genes: DS996844_1_78

6. ATP:nicotinamide-nucleotide adenylyltransferase (rxn02155_c0), EC 2.7.7.18
   ATP + Nicotinate ribonucleotide <-> PPi + Deamido-NAD  (cytosol)

7. deamido-NAD+:ammonia ligase (AMP-forming) (rxn00138_c0), EC 6.3.5.1
   ATP + NH3 + Deamido-NAD -> PPi + 2 H+ + NAD + AMP  (cytosol)
   Genes: DS996848_1_36

8. Deamido-NAD+:L-glutamine amido-ligase (AMP-forming) (rxn00190_c0), EC 6.3.5.1
   H2O + ATP + L-Glutamine + Deamido-NAD -> PPi + 2 H+ + L-Glutamate + NAD + AMP  (cytosol)
   Genes: DS996848_1_36

9. L-aspartate : fumarate oxidoreductase (deaminating) (rxn08168_c0), EC 1.4.3.16
   L-Aspartate + Fumarate -> H+ + Iminoaspartate + Succinate  (cytosol)
   Genes: DS996844_1_79